One subsystem of protein (wtscott31/megasphaera-mjr8396c-gem), a genome-scale metabolic model of Bifidobacterium adolescentis: 24 reactions and 5 genes.

1. (S)-malate hydro-lyase (fumarate-forming), EC 4.2.1.2
   L-Malate <-> H2O + Fumarate  (cytosol)

2. fumarate reductase, EC 1.3.5.1
   Fumarate + Menaquinol 8 -> Succinate + Menaquinone 8  (cytosol)
   Genes: WP_038444315.1

3. Succinate:CoA ligase (ADP-forming), EC 6.2.1.5
   ATP + CoA + Succinate <-> Phosphate + ADP + Succinyl-CoA  (cytosol)
   Genes: WP_003809275.1 and WP_011743184.1

4. fumarate reductase complex (i.e. FRD, involved in anaerobic respiration, repressed in aerobic respiration), EC 1.3.5.1
   Succinate + Ubiquinone-8 -> Fumarate + Ubiquinol-8  (cytosol)
   Genes: WP_038444315.1

5. fumarate reductase, EC 1.3.5.1
   Fumarate + 2-Demethylmenaquinol 8 -> Succinate + 2-Demethylmenaquinone 8  (cytosol)
   Genes: WP_038444315.1

6. Succinic dehydrogenase, EC 1.3.5.1
   Succinate + Ubiquinone-6 -> Fumarate + Ubiquinol-6  (cytosol)
   Genes: WP_038444315.1

7. fumarate reductase, EC 1.3.5.1
   Fumarate + Menaquinol6 -> Succinate + Menaquinone6  (cytosol)
   Genes: WP_038444315.1

8. succinate dehydrogenase (menaquinol 7:0 proton), EC 1.3.5.1
   Fumarate [cytosol] + mql7 [extracellular space] <-> Succinate [cytosol] + Menaquinone 7 [extracellular space]
   Genes: WP_038444315.1

9. succinate dehydrogenase (methylmenaquinol 7: 0proton), EC 1.3.5.1
   Fumarate [cytosol] + methymenaquinol 7 [extracellular space] -> Succinate [cytosol] + methylmenaquinone 7 [extracellular space]
   Genes: WP_038444315.1

10. citrate hydroxymutase, EC 4.2.1.3
   Citrate <-> Isocitrate  (cytosol)
   Genes: WP_038444653.1

11. Isocitrate:NADP+ oxidoreductase (decarboxylating), EC 1.1.1.42
   NADP + Isocitrate -> CO2 + NADPH + 2-Oxoglutarate  (cytosol)
   Genes: WP_003809335.1

12. Isocitrate:NADP+ oxidoreductase (decarboxylating), EC 1.1.1.42
   NADP + Isocitrate <-> H+ + NADPH + Oxalosuccinate  (cytosol)
   Genes: WP_003809335.1

13. oxalosuccinate carboxy-lyase (2-oxoglutarate-forming), EC 1.1.1.42
   H+ + Oxalosuccinate -> CO2 + 2-Oxoglutarate  (cytosol)
   Genes: WP_003809335.1

14. Isocitrate:NADP+ oxidoreductase, EC 1.1.1.42
   NADP + D-threo-Isocitric acid <-> H+ + NADPH + Oxalosuccinate  (cytosol)
   Genes: WP_003809335.1

15. Isocitrate:NADP+ oxidoreductase, EC 1.1.1.42
   NADP + D-erythro-Isocitric acid <-> H+ + NADPH + Oxalosuccinate  (cytosol)
   Genes: WP_003809335.1

16. isocitrate hydro-lyase (cis-aconitate-forming), EC 4.2.1.3
   Isocitrate <-> H2O + cis-Aconitate  (cytosol)
   Genes: WP_038444653.1

17. citrate hydro-lyase (cis-aconitate-forming), EC 4.2.1.3
   Citrate <-> H2O + cis-Aconitate  (cytosol)
   Genes: WP_038444653.1

18. isocitrate hydro-lyase (cis-aconitate-forming), EC 4.2.1.3
   D-threo-Isocitric acid <-> H2O + cis-Aconitate  (cytosol)
   Genes: WP_038444653.1

19. isocitrate hydro-lyase (cis-aconitate-forming), EC 4.2.1.3
   D-erythro-Isocitric acid <-> H2O + cis-Aconitate  (cytosol)
   Genes: WP_038444653.1

20. Itaconate:CoA ligase (ADP-forming), EC 6.2.1.5
   H+ + ATP + CoA + Itaconate <-> Phosphate + ADP + Itaconyl-CoA  (cytosol)
   Genes: WP_003809275.1 and WP_011743184.1

21. citrate hydroxymutase, EC 4.2.1.3
   Citrate <-> D-threo-Isocitric acid  (cytosol)
   Genes: WP_038444653.1

22. Isocitrate:NADP+ oxidoreductase (decarboxylating), EC 1.1.1.42
   NADP + D-threo-Isocitric acid -> CO2 + NADPH + 2-Oxoglutarate  (cytosol)
   Genes: WP_003809335.1

23. citrate hydroxymutase, EC 4.2.1.3
   Citrate <-> D-erythro-Isocitric acid  (cytosol)
   Genes: WP_038444653.1

24. Isocitrate:NADP+ oxidoreductase (decarboxylating), EC 1.1.1.42
   NADP + D-erythro-Isocitric acid -> CO2 + NADPH + 2-Oxoglutarate  (cytosol)
   Genes: WP_003809335.1

Subsystem: reductive TCA cycle I